One subsystem of Gut microbiome atlas model msp_0392, a genome-scale metabolic model of Firmicutes bacterium CAG:238 (metagenomic species pangenome msp_0392): 22 reactions.
The model file names no subsystems; reactions are grouped by the subsystem or pathway that their identifiers have in BiGG, VMH, KEGG or MetaCyc, so a group may be only a fragment of its pathway.

- Acetyl-CoA + L-Serine → CoA + O-Acetyl-L-serine in the cytosol. serine O-acetyltransferase (EC 2.3.1.30), no gene assigned.
- H2S + O-Acetyl-L-serine → Acetate + H+ + L-Cysteine in the cytosol. O3-Acetyl-L-serine acetate-lyase (adding hydrogen sulfide) (EC 2.5.1.47, 2.5.1.65, 4.2.99.8), no gene assigned.
- L-Cysteine + O-Acetyl-L-homoserine ⇌ Acetate + Cystathionine in the cytosol. O-Acetyl-L-homoserine succinate-lyase (adding cysteine) (EC 2.5.1.49, 4.2.99.9), no gene assigned.
- H2O + L-Cysteine → NH3 + Pyruvate + H2S in the cytosol. L-Cysteine L-homocysteine-lyase (deaminating) (EC 4.1.99.1, 4.4.1.1, 4.4.1.8), no gene assigned.
- H2O + L-Cystine ⇌ NH3 + Pyruvate + Thiocysteine in the cytosol. L-Cystine Lysteine-lyase (deaminating) (EC 4.4.1.1, 4.4.1.8), no gene assigned.
- H2S + O-Succinyl-L-homoserine → Succinate + H+ + Homocysteine in the cytosol. O-Succinyl-L-homoserine succinate-lyase (adding cysteine) (EC 2.5.1.48, 4.2.99.9, 2.5.1.-), no gene assigned.
- Adenosine + Homocysteine → H2O + S-Adenosyl-homocysteine in the cytosol. S-Adenosyl-L-homocysteine hydrolase (EC 3.3.1.1), no gene assigned.
- H2O + S-Adenosyl-homocysteine ⇌ Adenine + S-Ribosylhomocysteine in the cytosol. S-Adenosyl-L-homocysteine homocysteinylribohydrolase (EC 3.2.2.9), no gene assigned.
- H2O + 5-Methylthioadenosine ⇌ Adenine + 5-Methylthio-D-ribose in the cytosol. Methylthioadenosine methylthioribohydrolase (EC 3.2.2.16, 3.2.2.9), no gene assigned.
- 5-Methyltetrahydrofolate + Homocysteine → L-Methionine + Tetrahydrofolate in the cytosol. 5-Methyltetrahydrofolate:L-homocysteine S-methyltransferase (EC 2.1.1.13, 2.1.1.14), no gene assigned.
- H2O + ATP + L-Methionine ⇌ Phosphate + PPi + S-Adenosyl-L-methionine in the cytosol. ATP:L-methione S-adenosyltransferase (EC 2.5.1.6), no gene assigned.
- S-Adenosyl-L-methionine + DNA cytosine → S-Adenosyl-homocysteine + H+ + DNA 5-methylcytosine in the cytosol. S-Adenosyl-L-methionine:DNA (cytosine-5-)-methyltransferase (EC 2.1.1.37), no gene assigned.
- H2O + L-Methionine ⇌ NH3 + 2-Oxobutyrate + MTTL in the cytosol. L-Methionine methanethiol-lyase (deaminating) (EC 4.4.1.11), no gene assigned.
- L-Glutamate + 4-methylthio 2-oxobutyrate ⇌ 2-Oxoglutarate + L-Methionine in the cytosol. 2-keto-4-methylthiobutyrate transamination (EC 2.6.1.5, 2.6.1.57), no gene assigned.
- 2-Oxoglutarate + L-Cysteine ⇌ L-Glutamate + Mercaptopyruvate in the cytosol. L-Cysteine:2-oxoglutarate aminotransferase (EC 2.6.1.3, 2.6.1.1), no gene assigned.
- 2-Oxoglutarate + L-Cysteate ⇌ L-Glutamate + 3-Sulfopyruvate in the cytosol. L-Cysteate:2-oxoglutarate aminotransferase (EC 2.6.1.1), no gene assigned.
- L-Glutamate + 3-Sulfinopyruvate → 2-Oxoglutarate + 3-Sulfinoalanine in the cytosol. 3-Sulfino-L-alanine:2-oxoglutarate aminotransferase (EC 2.6.1.1), no gene assigned.
- O2 + L-Cysteine → H+ + 3-Sulfinoalanine in the cytosol. L-Cysteine:oxygen oxidoreductase (EC 1.13.11.20), no gene assigned.
- L-Serine ⇌ H2O + Dehydroalanine in the cytosol. L-Serine hydro-lyase (deaminating) (EC 4.3.1.17), no gene assigned.
- H2O + O-Succinyl-L-homoserine → NH3 + Succinate + H+ + 2-Oxobutyrate in the cytosol. O-Succinyl-L-homoserine succinate-lyase (adding cysteine) (EC 2.5.1.48, 4.2.99.9), no gene assigned.
- H2O + D-Cysteine → NH3 + Pyruvate + H2S in the cytosol. D-Cysteine sulfide-lyase (deaminating) (EC 4.4.1.15), no gene assigned.
- H2O + L-Cysteate → NH3 + Pyruvate + Sulfite in the cytosol. L-cysteate bisulfite-lyase (deaminating) (EC 4.4.1.25), no gene assigned.

Subsystem: Cysteine and methionine metabolism